blankName (saracardoso/Metabolic_Models): Heme synthesis
Organism: Homo sapiens
4 reactions and 2 genes.

- 3 O2 + 2 protoporphyrinogen IX -> 6 H2O + 2 protoporphyrin in the mitochondria. Protoporphyrinogen Oxidase, Mitochondrial (EC 1.3.3.4), encoded by PPOX. PMID 8771201.
- Fe2+ + protoporphyrin -> 2 H+ + heme in the mitochondria. Ferrochelatase, Mitochondrial (EC 4.99.1.1), encoded by FECH. PMID 7983009.
- 1.5 O2 + protoporphyrinogen IX -> 3 H2O + protoporphyrin in the cytosol. Protoporphyrinogen Oxidase (Aerobic), no gene assigned. PMID 21749716. Closed in the default model.
- Fe2+ + protoporphyrin -> 2 H+ + heme in the cytosol. Ferrochelatase, Cytosol, no gene assigned. PMID 21749716.

Genes: FECH, PPOX